One subsystem of Path2Models BMID000000141564, a genome-scale metabolic model of Haemophilus influenzae (strain 10810): 6 reactions.
The model assigns no subsystems; reactions are grouped by the KEGG pathway of their KEGG reaction, so a group may be only a fragment of its pathway. Arrows are two-way because the pipeline did not curate directions.

1. 4,5:9,10-diseco-3-hydroxy-5,9,17-trioxoandrosta-1(10),2-diene-4-oate hydrolase ( (2Z,4Z)-2-hydroxyhexa-2,4-dienoate-forming), EC 3.7.1.17
   H2O + 3-Hydroxy-5,9,17-trioxo-4,5:9,10-disecoandrosta-1(10),2-dien-4-oate ⇌ H(+) + 2-Hydroxy-cis-hex-2,4-dienoate + 9,17-dioxo-1,2,3,4,10,19-hexanorandrostan-5-oate  (intracellular)

2. 3,4-Dihydroxy-9,10-secoandrosta-1,3,5(10)-triene-9,17-dione:oxygen 4,5-oxidoreductase (decyclizing), EC 1.13.11.25
   H(+) + 3-Hydroxy-5,9,17-trioxo-4,5:9,10-disecoandrosta-1(10),2-dien-4-oate ⇌ 3,4-dihydroxy-9,10-secoandrosta-1,3,5(10)-triene-9,17-dione + dioxygen  (intracellular)

3. 3-hydroxy-9,10-secoandrosta-1,3,5(10)-triene-9,17-dione,FMNH2:oxygen oxidoreductase, EC 1.14.14.12
   H(+) + H2O + 3,4-dihydroxy-9,10-secoandrosta-1,3,5(10)-triene-9,17-dione + flavin mononucleotide ⇌ FMNH2 + dioxygen + 3-hydroxy-9,10-secoandrosta-1,3,5(10)-triene-9,17-dione  (intracellular)

4. R09885
   3-hydroxy-9,10-secoandrosta-1,3,5(10)-triene-9,17-dione ⇌ 9alpha-hydroxyandrosta-1,4-diene-3,17-dione  (intracellular)

5. androsta-1,4-diene-3,17-dione,NADH:oxygen oxidoreductase (9alpha-hydroxylating), EC 1.14.13.142
   H2O + 9alpha-hydroxyandrosta-1,4-diene-3,17-dione + NAD(+) ⇌ H(+) + NADH(2-) + androsta-1,4-diene-3,17-dione + dioxygen  (intracellular)

6. androstenedione:acceptor Delta1-oxidoreductase, EC 1.3.99.4
   androstenedione + an oxidized electron acceptor ⇌ AH2 + androsta-1,4-diene-3,17-dione  (intracellular)

Subsystem: Steroid degradation